253.52 (emmamglass/ProbioticsAndWomensHealth): Nicotinate and nicotinamide metabolism
Organism: Chryseobacterium indologenes
16 reactions and 25 genes.
The model file names no subsystems; reactions are grouped by the subsystem or pathway that their identifiers have in BiGG, VMH, KEGG or MetaCyc, so a group may be only a fragment of its pathway.
The model names genes by KEGG entries, such as cio:CEQ15_18460. These are probably homologs, not this organism's own genes.

- ATP + NAD <-> NADP + ADP + H+ in the cytosol. Rxnbwi-19.X (EC 2.7.1.23), encoded by cio:CEQ15_18460 or actn:L083_6440.
- H2O + NAD -> AMP + 2 H+ + Nicotinamide ribonucleotide in the cytosol. NAD diphosphatase (EC 3.6.1.22, 3.6.1.9), encoded by cio:CEQ15_16840.
- Nicotinamide ribonucleotide + ATP <-> NAD + PPi in the cytosol. Atp:Nicotinamide-Nucleotide Adenylyltransferase, Nucleus (EC 2.7.7.1, 2.7.7.18), encoded by frc:KX01_814 or bagr:BA6348_21110 or cio:CEQ15_20635 or vbc:C5Q97_19795.
- H2O + Nicotinamide ribonucleotide <-> NH3 + Nicotinate ribonucleotide in the cytosol. Nicotinamide-D-ribonucleotide amidohydrolase (EC 3.5.1.42), encoded by cio:CEQ15_00920 or cio:CEQ15_06320 or cio:CEQ15_10425.
- Nicotinate ribonucleotide + ATP -> Deamido-NAD + PPi in the cytosol. Atp:Nicotinamide-Nucleotide Adenylyltransferase, Nucleus (EC 2.7.7.1, 2.7.7.18), encoded by frc:KX01_814 or bagr:BA6348_21110 or cio:CEQ15_20635 or vbc:C5Q97_19795.
- H2O + Deamido-NAD <-> AMP + 2 H+ + Nicotinate ribonucleotide in the cytosol. Deamino-NAD+ nucleotidohydrolase (EC 3.6.1.22, 3.6.1.9), encoded by cio:CEQ15_16840.
- PPi + Nicotinate ribonucleotide <-> PRPP + Niacin in the cytosol. Nicotinate Phosphoribosyltransferase (EC 2.4.2.11), encoded by cio:CEQ15_20320 or aaxa:NCTC10138_01451.
- Nicotinamide + H2O <-> NH3 + Niacin in the cytosol. Nicotinamidase (EC 3.5.1.19, 3.5.1.4), encoded by hyh:D3Y59_06975 or cio:CEQ15_06245.
- Nicotinate D-ribonucleoside + Phosphate <-> H+ + Niacin + Ribose 1-phosphate in the cytosol. Nicotinate D-ribonucleoside:orthophosphate ribosyltransferase (EC 2.4.2.1), encoded by cio:CEQ15_15375 or cio:CEQ15_22060.
- Phosphate + N-Ribosylnicotinamide <-> H+ + Nicotinamide + Ribose 1-phosphate in the cytosol. N-Ribosylnicotinamide:orthophosphate ribosyltransferase (EC 2.4.2.1), encoded by cio:CEQ15_15375 or cio:CEQ15_22060.
- H2O + Nicotinate ribonucleotide -> Phosphate + Nicotinate D-ribonucleoside in the cytosol. Nicotinate D-ribonucleotide phosphohydrolase (EC 3.1.3.5), encoded by cio:CEQ15_18230 or mhos:CXR34_10100 or cio:CEQ15_14820 or cio:CEQ15_22395 or rai:RA0C_0648.
- ATP + NH3 + Deamido-NAD -> NAD + PPi + AMP + 2 H+ in the cytosol. Nad(+) Synthetase (EC 6.3.1.5, 6.3.5.1), encoded by cio:CEQ15_12900.
- N-Ribosylnicotinamide + ATP <-> ADP + H+ + Nicotinamide ribonucleotide in the cytosol. ATP:N-ribosylnicotinamide 5'-phosphotransferase (EC 2.7.1.22), encoded by bagr:BA6348_21110.
- H2O + Nicotinamide ribonucleotide <-> Phosphate + N-Ribosylnicotinamide in the cytosol. Nicotinamide ribonucleotide phosphohydrolase (EC 3.1.3.5), encoded by cio:CEQ15_18230 or mhos:CXR34_10100 or cio:CEQ15_14820 or cio:CEQ15_22395 or rai:RA0C_0648.
- O2 + L-Aspartate -> H2O2 + Iminoaspartate in the cytosol. L-Aspartate Oxidase (EC 1.4.3.16), encoded by cio:CEQ15_19600.
- Iminoaspartate + Glycerone-phosphate -> Quinolinate + 2 H2O + Phosphate + H+ in the cytosol. Quinolinate Synthase (EC 2.5.1.72), encoded by saga:M5M_19155 or cio:CEQ15_14665.

Genes: frc:KX01_814, bagr:BA6348_21110, cio:CEQ15_20635, vbc:C5Q97_19795, cio:CEQ15_20320, aaxa:NCTC10138_01451, cio:CEQ15_18460, actn:L083_6440, saga:M5M_19155, cio:CEQ15_14665, cio:CEQ15_16840, cio:CEQ15_00920, cio:CEQ15_06320, cio:CEQ15_10425, hyh:D3Y59_06975, cio:CEQ15_06245, cio:CEQ15_15375, cio:CEQ15_22060, cio:CEQ15_18230, mhos:CXR34_10100, cio:CEQ15_14820, cio:CEQ15_22395, rai:RA0C_0648, cio:CEQ15_19600, cio:CEQ15_12900